Cardiolipin Biosynthesis CL(i-12:0/i-14:0/i-18:0/i-17:0) (SMP0051936, PW052844)

Organism: Homo sapiens
Category: Metabolite Pathway / Disease

Summary:
Cardiolipin (CL) is an important component of the inner mitochondrial membrane where it constitutes about 20% of the total lipid composition. It is essential for the optimal function of numerous enzymes that are involved in mitochondrial energy metabolism. (Wikipedia) Cardiolipin biosynthesis occurs mainly in the mitochondria, but there also exists an alternative synthesis route for CDP-diacylglycerol that takes place in the endoplasmic reticulum. This second route may supplement this pathway. All membrane-localized enzymes are coloured dark green in the image. First, dihydroxyacetone phosphate (or glycerone phosphate) from glycolysis is used by the cytosolic enzyme glycerol-3-phosphate dehydrogenase [NAD(+)] to synthesize sn-glycerol 3-phosphate. Second, the mitochondrial outer membrane enzyme glycerol-3-phosphate acyltransferase esterifies an acyl-group to the sn-1 position of sn-glycerol 3-phosphate to form 1-acyl-sn-glycerol 3-phosphate (lysophosphatidic acid or LPA). Third, the enzyme 1-acyl-sn-glycerol-3-phosphate acyltransferase converts LPA into phosphatidic acid (PA or 1,2-diacyl-sn-glycerol 3-phosphate) by esterifying an acyl-group to the sn-2 position of the glycerol backbone. PA is then transferred to the inner mitochondrial membrane to continue cardiolipin synthesis. Fourth, magnesium-dependent phosphatidate cytidylyltransferase catalyzes the conversion of PA into CDP-diacylglycerol. Fifth, CDP-diacylglycerol--glycerol-3-phosphate 3-phosphatidyltransferase synthesizes phosphatidylglycerophosphate (PGP). Sixth, phosphatidylglycerophosphatase and protein-tyrosine phosphatase dephosphorylates PGP to form phosphatidylglycerol (PG). Last, cardiolipin synthase catalyzes the synthesis of cardiolipin by transferring a phosphatidyl group from a second CDP-diacylglycerol to PG. It requires a divalent metal cation cofactor. Newly synthesized cardiolipins undergo remodeling, a process carried out by the enzyme tafazzin. A mutated tafazzin gene disrupts this post-synthetic remodeling and causes Barth syndrome (BTHS), an X-linked human disease (PMID: 16973164). BTHS patients seem to lack acyl specificity and consequently, many potential cardiolipin species can exist (PMID: 16226238).

Proteins:
Phosphatidate cytidylyltransferase 2 (CDS2, O95674); Cardiolipin synthase (CRLS1, Q9UJA2); CDP-diacylglycerol--glycerol-3-phosphate 3-phosphatidyltransferase, mitochondrial (PGS1, Q32NB8); Glycerol-3-phosphate acyltransferase 1, mitochondrial (GPAM, Q9HCL2); Glycerol-3-phosphate dehydrogenase [NAD(+)], cytoplasmic (GPD1, P21695); Phosphatidylglycerophosphatase and protein-tyrosine phosphatase 1 (PTPMT1, Q8WUK0); 1-acyl-sn-glycerol-3-phosphate acyltransferase epsilon (AGPAT5, Q9NUQ2)

Metabolites:
CDP-DG(i-12:0/i-14:0); CDP-DG(i-18:0/i-17:0); CL(i-12:0/i-14:0/i-18:0/i-17:0); Coenzyme A; Cytidine monophosphate; Cytidine triphosphate; Dihydroxyacetone phosphate; Glycerol 3-phosphate; Hydrogen Ion; Isododecanoyl-CoA; Isotetradecanoyl-CoA; LPA(i-12:0/0:0); NAD; NADH; PA(i-12:0/i-14:0); PG(i-12:0/i-14:0); PGP(i-12:0/i-14:0); Phosphate; Pyrophosphate; Water

Steps:
1. NADH + Dihydroxyacetone phosphate + Hydrogen Ion => NAD + Glycerol 3-phosphate; catalyst: Glycerol-3-phosphate dehydrogenase [NAD(+)], cytoplasmic (GPD1)
2. Isododecanoyl-CoA + Glycerol 3-phosphate => Coenzyme A + LPA(i-12:0/0:0); catalyst: Glycerol-3-phosphate acyltransferase 1, mitochondrial (GPAM)
3. LPA(i-12:0/0:0) + Isotetradecanoyl-CoA => Coenzyme A + PA(i-12:0/i-14:0); catalyst: 1-acyl-sn-glycerol-3-phosphate acyltransferase epsilon (AGPAT5)
4. PA(i-12:0/i-14:0) + Cytidine triphosphate => Pyrophosphate + CDP-DG(i-12:0/i-14:0); catalyst: Phosphatidate cytidylyltransferase 2 (CDS2); EC 2.7.7.41
5. Glycerol 3-phosphate + CDP-DG(i-12:0/i-14:0) => Cytidine monophosphate + PGP(i-12:0/i-14:0); catalyst: CDP-diacylglycerol--glycerol-3-phosphate 3-phosphatidyltransferase, mitochondrial (PGS1); EC 2.7.8.5
6. PGP(i-12:0/i-14:0) + Water => PG(i-12:0/i-14:0) + Phosphate; catalyst: Phosphatidylglycerophosphatase and protein-tyrosine phosphatase 1 (PTPMT1)
7. PG(i-12:0/i-14:0) + CDP-DG(i-18:0/i-17:0) => Cytidine monophosphate + CL(i-12:0/i-14:0/i-18:0/i-17:0); catalyst: Cardiolipin synthase (CRLS1)

Linked pathways:
Glycolysis via Dihydroxyacetone phosphate

References:
PMID 16678169, PMID 21173190, PMID 22409430, PMID 18238778, PMID 16460752, PMID 24549054, PMID 7772607, PMID 14702039, PMID 17974005